AGORA2 Fusobacterium nucleatum subsp nucleatum ATCC 23726: Nucleotide interconversion
Organism: Fusobacterium nucleatum subsp nucleatum ATCC 23726
46 reactions and 24 genes.

- 2,3-cyclic UMP(1-) + H2O => 3-UMP(2-) + H+ in the cytosol. 2,3-Cyclic UMP 3-nucleotidohydrolase (EC 3.1.4.16), encoded by WP_005904096.1.
- 2,3-Cyclic CMP + H2O => 3-cmp + H+ in the cytosol. 2,3-Cyclic CMP 3-nucleotidohydrolase (EC 3.1.4.16), encoded by WP_005904096.1.
- 2,3-Cyclic AMP + H2O => 3-AMP(2-) + H+ in the cytosol. 2,3-Cyclic AMP 3-nucleotidohydrolase (EC 3.1.4.16), encoded by WP_005904096.1.
- 2,3-Cyclic GMP + H2O => 3-GMP + H+ in the cytosol. 2,3-Cyclic GMP 3-nucleotidohydrolase (EC 3.1.4.16), encoded by WP_005904096.1.
- AMP + ATP <=> 2 ADP in the cytosol. Adenylate Kinase (EC 2.7.4.3), encoded by 525283.3.636_17.peg.
- AMP + dTTP <=> ADP + dTDP in the cytosol. adenylate kinase (dTTP), encoded by 525283.3.636_17.peg.
- AMP + triphosphate(5-) <=> ADP + Diphosphate in the cytosol. adenylate kinase (Inorganic triphosphate) (EC 2.7.4.3), encoded by C4N14_RS05635 or WP_005902503.1.
- AMP + GTP <=> ADP + GDP in the cytosol. Adentylate Kinase (GTP) (EC 2.7.4.10, 2.7.4.4), encoded by 525283.3.636_17.peg.
- ATP => 3,5-cyclic AMP(1-) + Diphosphate in the cytosol. Adenylate Cyclase (EC 4.6.1.1), encoded by WP_005903816.1 or WP_005903816.1.
- Adenosine + ATP => ADP + AMP + H+ in the cytosol. Adenosine Kinase (EC 2.7.1.20, 2.7.1.74), encoded by C4N14_RS03420 or WP_080550145.1.
- ADPribose + H2O => AMP + 2 H+ + alpha-D-Ribose 5-phosphate in the cytosol. ADPribose Diphosphatase (EC 3.6.1.13), encoded by C4N14_RS07815.
- L-aspartate + GTP + IMP => N6-(1,2-Dicarboxyethyl)-AMP + GDP + 2 H+ + phosphate in the cytosol. Adenylosuccinate Synthase (EC 6.3.4.4), encoded by 525283.3.1866.peg.
- H2O + adenosine 3,5-bismonophosphate(4-) => AMP + phosphate in the cytosol. 3, 5-Bisphosphate Nucleotidase (EC 3.1.3.7, 3.1.3.97), no gene assigned.
- ATP + Ammonium + UTP => ADP + CTP + 2 H+ + phosphate in the cytosol. CTP Synthase (NH3) (EC 6.3.4.2), no gene assigned.
- AMP + CTP <=> ADP + CDP in the cytosol. adenylate kinase (CTP), encoded by 525283.3.636_17.peg.
- ATP + CMP <=> ADP + CDP in the cytosol. Cytidylate Kinase (CMP) (EC 2.7.4.14, 2.7.4.25), encoded by C4N14_RS00595.
- CDP + Reduced thioredoxin => dCDP + H2O + Oxidized thioredoxin in the cytosol. Ribonucleoside-Diphosphate Reductase (CDP) (EC 1.17.4.1), encoded by C4N14_RS01780 or C4N14_RS01785.
- AMP + dCTP <=> ADP + dCDP in the cytosol. adenylate kinase (dCTP), encoded by 525283.3.636_17.peg.
- ATP + dCMP <=> ADP + dCDP in the cytosol. Cytidylate Kinase (dCMP) (EC 2.7.4.13, 2.7.4.14, 2.7.4.25), encoded by C4N14_RS00595.
- CTP + Reduced thioredoxin => dCTP + H2O + Oxidized thioredoxin in the cytosol. ribonucleoside-triphosphate reductase (CTP) (EC 1.17.4.2), encoded by C4N14_RS04935.
- Cytidine + ITP(3-) => CMP + H+ + IDP(3-) in the cytosol. ITPcytidine 5-phosphotransferase (EC 2.7.4.14), encoded by C4N14_RS00595.
- ATP + dGMP <=> ADP + dGDP in the cytosol. Deoxyguanylate Kinase (dGMP:ATP) (EC 2.7.4.12, 2.7.4.13, 2.7.4.8), encoded by (WP_005904066.1 or C4N14_RS01845) or (C4N14_RS01845 or WP_005904066.1).
- AMP + dGTP <=> ADP + dGDP in the cytosol. adenylate kinase (dGTP), encoded by 525283.3.636_17.peg.
- Deoxyuridine + phosphate <=> 2-Deoxy-D-ribose 1-phosphate + uracil in the cytosol. Deoxyuridine Phosphorylase (EC 2.4.2.1, 2.4.2.2, 2.4.2.3, 2.4.2.4), encoded by C4N14_RS10020 or WP_005903245.1.
- H2O + IMP + NAD+ => H+ + NADH + Xanthosine 5-phosphate in the cytosol. IMP Dehydrogenase (EC 1.1.1.205), encoded by 525283.3.481_19.peg.
- ATP + L-glutamine + H2O + Xanthosine 5-phosphate => AMP + L-glutamate + GMP + 2 H+ + Diphosphate in the cytosol. GMP Synthase (EC 6.3.5.2), encoded by 525283.3.540_17.peg.
- ATP + GMP <=> ADP + GDP in the cytosol. Guanylate Kinase (GMP:ATP) (EC 2.7.4.8), encoded by (WP_005904066.1 or C4N14_RS01845) or (WP_005904066.1 or C4N14_RS01845).
- dATP + GMP <=> dADP + GDP in the cytosol. guanylate kinase (GMPdATP) (EC 2.7.4.8), encoded by WP_005904066.1 or C4N14_RS01845.
- AMP + dATP <=> ADP + dADP in the cytosol. adenylate kinase (dATP), encoded by 525283.3.636_17.peg.
- ATP + dAMP(2-) <=> ADP + dADP in the cytosol. ATP:AMP Phosphotransferase Ec:2.7.4.11, encoded by C4N14_RS05635 or WP_005902503.1.
- ATP + Nucleoside phosphate <=> ADP + Nucleoside diphosphate in the cytosol. ATP:nucleoside-phosphate phosphotransferase, encoded by C4N14_RS01845 or WP_005904066.1.
- Adenosine + phosphate <=> Adenine + alpha-D-Ribose 1-phosphate in the cytosol. Purine-Nucleoside Phosphorylase (Adenosine) (EC 2.4.2.1), encoded by C4N14_RS10020 or WP_005903245.1.
- phosphate + xanthosine <=> alpha-D-Ribose 1-phosphate + Xanthine in the cytosol. Purine-Nucleoside Phosphorylase (Xanthosine) (EC 2.4.2.-, 2.4.2.1), encoded by C4N14_RS10020 or WP_005903245.1.
- ADP + Reduced thioredoxin => dADP + H2O + Oxidized thioredoxin in the cytosol. Ribonucleoside-Diphosphate Reductase (ADP) (EC 1.17.4.1), encoded by C4N14_RS01780 or C4N14_RS01785.
- GDP + Reduced thioredoxin => dGDP + H2O + Oxidized thioredoxin in the cytosol. Ribonucleoside-Diphosphate Reductase (GDP) (EC 1.17.4.1), encoded by C4N14_RS01780 or C4N14_RS01785.
- Reduced thioredoxin + UDP => dUDP + H2O + Oxidized thioredoxin in the cytosol. Ribonucleoside-Diphosphate Reductase (UDP) (EC 1.17.4.1), encoded by C4N14_RS01780 or C4N14_RS01785.
- AMP + dUTP <=> ADP + dUDP in the cytosol. adenylate kinase (dUTP), encoded by 525283.3.636_17.peg.
- ATP + dUMP <=> ADP + dUDP in the cytosol. ATP:dUMP Phosphotransferase (EC 3.2.1.18), encoded by C4N14_RS01845 or WP_005904066.1.
- ATP + Reduced thioredoxin => dATP + H2O + Oxidized thioredoxin in the cytosol. ribonucleoside-triphosphate reductase (ATP) (EC 1.17.4.2), encoded by C4N14_RS04935.
- GTP + Reduced thioredoxin => dGTP + H2O + Oxidized thioredoxin in the cytosol. ribonucleoside-triphosphate reductase (GTP) (EC 1.17.4.2), encoded by C4N14_RS04935.
- Reduced thioredoxin + UTP => dUTP + H2O + Oxidized thioredoxin in the cytosol. ribonucleoside-triphosphate reductase (UTP) (EC 1.17.4.2), encoded by C4N14_RS04935.
- ATP + H+ + sulfate => 5-adenylyl sulfate(2-) + Diphosphate in the cytosol. Sulfate Adenylyltransferase (EC 2.7.7.4), encoded by 525283.3.2022_11.peg or 525283.3.2023_4.peg.
- dUMP + 5,10-Methylenetetrahydrofolate => 7,8-Dihydrofolate + dTMP in the cytosol. Thymidylate Synthase (EC 2.1.1.45), encoded by 525283.3.391_20.peg.
- ATP + dTMP => ADP + dTDP in the cytosol. DTMP Kinase (EC 2.7.4.12, 2.7.4.13, 2.7.4.9), encoded by WP_005902537.1 or C4N14_RS05500.
- ATP + UMP <=> ADP + UDP in the cytosol. UMP Kinase (EC 2.7.4.14, 2.7.4.22, 2.7.4.4), encoded by (C4N14_RS05635 or WP_005902503.1) or (WP_005904066.1 or C4N14_RS01845).
- AMP + UTP <=> ADP + UDP in the cytosol. Uridine triphosphate:AMP phosphotransferase (EC 2.7.4.10), encoded by 525283.3.636_17.peg.

Genes: WP_005904096.1, 525283.3.636_17.peg, C4N14_RS05635, WP_005902503.1, WP_005903816.1, C4N14_RS03420, WP_080550145.1, C4N14_RS07815, 525283.3.1866.peg, C4N14_RS00595, WP_005904066.1, C4N14_RS01845, WP_005902537.1, C4N14_RS05500, C4N14_RS10020, WP_005903245.1, 525283.3.540_17.peg, 525283.3.481_19.peg, C4N14_RS01780, C4N14_RS01785, C4N14_RS04935, 525283.3.2022_11.peg, 525283.3.2023_4.peg, 525283.3.391_20.peg